iFX1172 (FengxuSysbio/eciFX1172): Reactions with no subsystem (part 14 of 22)
Organism: an organism or community that the file does not name
3218 reactions and 664 genes.

- 3-Oxoante-isoheptadecanoyl-[acyl-carrier protein] + H+ + Nicotinamide adenine dinucleotide phosphate - reduced → (R)-3-Hydroxyante-isoheptadecanoyl-[acyl-carrier protein] + Nicotinamide adenine dinucleotide phosphate in the cytoplasm. 3-oxoacyl-[acyl-carrier-protein] reductase (ante-iso-C17:0) (EC 1.1.1.100), encoded by GA0070618_4096. Included by getModelFromHomology
- (R)-3-Hydroxyante-isoheptadecanoyl-[acyl-carrier protein] + Nicotinamide adenine dinucleotide phosphate → 3-Oxoante-isoheptadecanoyl-[acyl-carrier protein] + H+ + Nicotinamide adenine dinucleotide phosphate - reduced in the cytoplasm. 3OARai170_reverse_num4 (EC 1.1.1.100), encoded by GA0070618_4096.
- 3-Oxoante-isoheptadecanoyl-[acyl-carrier protein] + H+ + Nicotinamide adenine dinucleotide phosphate - reduced → (R)-3-Hydroxyante-isoheptadecanoyl-[acyl-carrier protein] + Nicotinamide adenine dinucleotide phosphate in the cytoplasm. 3-oxoacyl-[acyl-carrier-protein] reductase (ante-iso-C17:0) (EC 1.1.1.100), encoded by GA0070618_4136. Included by getModelFromHomology
- (R)-3-Hydroxyante-isoheptadecanoyl-[acyl-carrier protein] + Nicotinamide adenine dinucleotide phosphate → 3-Oxoante-isoheptadecanoyl-[acyl-carrier protein] + H+ + Nicotinamide adenine dinucleotide phosphate - reduced in the cytoplasm. 3OARai170_reverse_num5 (EC 1.1.1.100), encoded by GA0070618_4136.
- 3-Oxoante-isoheptadecanoyl-[acyl-carrier protein] + H+ + Nicotinamide adenine dinucleotide phosphate - reduced → (R)-3-Hydroxyante-isoheptadecanoyl-[acyl-carrier protein] + Nicotinamide adenine dinucleotide phosphate in the cytoplasm. 3-oxoacyl-[acyl-carrier-protein] reductase (ante-iso-C17:0) (EC 1.1.1.100), encoded by GA0070618_5042. Included by getModelFromHomology
- (R)-3-Hydroxyante-isoheptadecanoyl-[acyl-carrier protein] + Nicotinamide adenine dinucleotide phosphate → 3-Oxoante-isoheptadecanoyl-[acyl-carrier protein] + H+ + Nicotinamide adenine dinucleotide phosphate - reduced in the cytoplasm. 3OARai170_reverse_num6 (EC 1.1.1.100), encoded by GA0070618_5042.
- 3-Oxoante-isoheptadecanoyl-[acyl-carrier protein] + H+ + Nicotinamide adenine dinucleotide phosphate - reduced → (R)-3-Hydroxyante-isoheptadecanoyl-[acyl-carrier protein] + Nicotinamide adenine dinucleotide phosphate in the cytoplasm. 3-oxoacyl-[acyl-carrier-protein] reductase (ante-iso-C17:0) (EC 1.1.1.100), encoded by GA0070618_5057. Included by getModelFromHomology
- (R)-3-Hydroxyante-isoheptadecanoyl-[acyl-carrier protein] + Nicotinamide adenine dinucleotide phosphate → 3-Oxoante-isoheptadecanoyl-[acyl-carrier protein] + H+ + Nicotinamide adenine dinucleotide phosphate - reduced in the cytoplasm. 3OARai170_reverse_num7 (EC 1.1.1.100), encoded by GA0070618_5057.
- Ante-isopentadecanoyl-ACP (ante-iso-C15:0ACP) + H+ + Phosphate → acyl carrier protein + Ante-isopentadecanoyl-phosphate (ante-iso-C15:0) in the cytoplasm. acyl-(acyl carrier protein):phosphate acyltransferase (ante-iso-C15:0), no gene assigned. Included from gap-filling with RAVEN
- Ante-isopentadecanoyl-phosphate (ante-iso-C15:0) + Glycerol 3-phosphate → 1-ante-isopentadecanoyl-sn-glycerol 3-phosphate + H+ + Phosphate in the cytoplasm. acyl-phosphate:glycerol-3-phosphate acyltransferase (ante-iso-C15:0), no gene assigned. Included from gap-filling with RAVEN
- 1-ante-isopentadecanoyl-sn-glycerol 3-phosphate + Ante-isopentadecanoyl-ACP (ante-iso-C15:0ACP) → acyl carrier protein + 1,2-diante-isopentadecanoyl-sn-glycerol 3-phosphate in the cytoplasm. 1-pentadecanoyl-sn-glycerol 3-phosphate O-acyltransferase (ante-iso-C15:0) (EC 2.3.1.51), encoded by GA0070618_3329. Included by getModelFromHomology
- CTP + H+ + 1,2-diante-isopentadecanoyl-sn-glycerol 3-phosphate → CDP-1,2-diante-isopentadecanoylglycerol + Diphosphate in the cytoplasm. CDP-diacylglycerol synthetase (ante-iso-C15:0) (EC 2.7.7.41), encoded by GA0070618_0506. Included by getModelFromHomology
- CDP-1,2-diante-isopentadecanoylglycerol + myo-Inositol → CMP + H+ + phosphatidylinositol (diante-isopentadecanoyl, ante-iso-C15:0) in the cytoplasm. Phosphatidylinositol synthase (ante-iso-C15:0), encoded by GA0070618_6507. Included from gap-filling with RAVEN
- H2O + 1,2-diante-isopentadecanoyl-sn-glycerol 3-phosphate → 1,2-Diacyl-sn-glycerol (diante-isopentadecanoyl, ante-iso-C15:0) + Phosphate in the cytoplasm. Phosphatidate phosphatase (ante-iso-C15:0) (EC 3.1.3.4), no gene assigned. Included from gap-filling with RAVEN
- 1,2-Diacyl-sn-glycerol (diante-isopentadecanoyl, ante-iso-C15:0) + Ante-isopentadecanoyl-ACP (ante-iso-C15:0ACP) → acyl carrier protein + Triacylglycerol (triante-isopentadecanoyl, ante-iso-C15:0) in the cytoplasm. Triacylglycerol synthase (ante-iso-C15:0) (EC 2.3.1.20), no gene assigned. Included from gap-filling with RAVEN
- 1-ante-isopentadecanoyl-sn-glycerol 3-phosphate + Ante-isopentadecanoyl-ACP (ante-iso-C15:0ACP) → acyl carrier protein + 1,2-diante-isopentadecanoyl-sn-glycerol 3-phosphate in the cytoplasm. 1-pentadecanoyl-sn-glycerol 3-phosphate O-acyltransferase (ante-iso-C15:0) (EC 2.3.1.51), encoded by GA0070618_3426. Included by getModelFromHomology
- 1-ante-isopentadecanoyl-sn-glycerol 3-phosphate + Ante-isopentadecanoyl-ACP (ante-iso-C15:0ACP) → acyl carrier protein + 1,2-diante-isopentadecanoyl-sn-glycerol 3-phosphate in the cytoplasm. 1-pentadecanoyl-sn-glycerol 3-phosphate O-acyltransferase (ante-iso-C15:0) (EC 2.3.1.51), encoded by GA0070618_3828. Included by getModelFromHomology
- Ante-isopentadecanoyl-ACP (ante-iso-C15:0ACP) + H+ + Malonyl-[acyl-carrier protein] → 3-Oxoante-isoheptadecanoyl-[acyl-carrier protein] + acyl carrier protein + CO2 in the cytoplasm. 3-oxoacyl-[acyl-carrier-protein] synthase (ante-iso-C17:0) (EC 2.3.1.179), encoded by GA0070618_5558. Included by getModelFromHomology
- H+ + Nicotinamide adenine dinucleotide phosphate - reduced + trans-ante-isopentadec-2-enoyl-[acyl-carrier protein] → Ante-isopentadecanoyl-ACP (ante-iso-C15:0ACP) + Nicotinamide adenine dinucleotide phosphate in the cytoplasm. enoyl-[acyl-carrier-protein] reductase (NADPH) (ante-iso-C15:0) (EC 1.3.1.10), encoded by GA0070618_4137. Included by getModelFromHomology
- (R)-3-Hydroxyante-isopentadecanoyl-[acyl-carrier protein] + Nicotinamide adenine dinucleotide phosphate → 3-Oxoante-isopentadecanoyl-[acyl-carrier protein] + H+ + Nicotinamide adenine dinucleotide phosphate - reduced in the cytoplasm. 3OARai150_reverse_num1 (EC 1.1.1.100), encoded by GA0070618_1814.
- 3-Oxoante-isopentadecanoyl-[acyl-carrier protein] + H+ + Nicotinamide adenine dinucleotide phosphate - reduced → (R)-3-Hydroxyante-isopentadecanoyl-[acyl-carrier protein] + Nicotinamide adenine dinucleotide phosphate in the cytoplasm. 3-oxoacyl-[acyl-carrier-protein] reductase (ante-iso-C15:0) (EC 1.1.1.100), encoded by GA0070618_2266. Included by getModelFromHomology
- (R)-3-Hydroxyante-isopentadecanoyl-[acyl-carrier protein] + Nicotinamide adenine dinucleotide phosphate → 3-Oxoante-isopentadecanoyl-[acyl-carrier protein] + H+ + Nicotinamide adenine dinucleotide phosphate - reduced in the cytoplasm. 3OARai150_reverse_num2 (EC 1.1.1.100), encoded by GA0070618_2266.
- 3-Oxoante-isopentadecanoyl-[acyl-carrier protein] + H+ + Nicotinamide adenine dinucleotide phosphate - reduced → (R)-3-Hydroxyante-isopentadecanoyl-[acyl-carrier protein] + Nicotinamide adenine dinucleotide phosphate in the cytoplasm. 3-oxoacyl-[acyl-carrier-protein] reductase (ante-iso-C15:0) (EC 1.1.1.100), encoded by GA0070618_3171. Included by getModelFromHomology
- (R)-3-Hydroxyante-isopentadecanoyl-[acyl-carrier protein] + Nicotinamide adenine dinucleotide phosphate → 3-Oxoante-isopentadecanoyl-[acyl-carrier protein] + H+ + Nicotinamide adenine dinucleotide phosphate - reduced in the cytoplasm. 3OARai150_reverse_num3 (EC 1.1.1.100), encoded by GA0070618_3171.
- 3-Oxoante-isopentadecanoyl-[acyl-carrier protein] + H+ + Nicotinamide adenine dinucleotide phosphate - reduced → (R)-3-Hydroxyante-isopentadecanoyl-[acyl-carrier protein] + Nicotinamide adenine dinucleotide phosphate in the cytoplasm. 3-oxoacyl-[acyl-carrier-protein] reductase (ante-iso-C15:0) (EC 1.1.1.100), encoded by GA0070618_4096. Included by getModelFromHomology
- (R)-3-Hydroxyante-isopentadecanoyl-[acyl-carrier protein] + Nicotinamide adenine dinucleotide phosphate → 3-Oxoante-isopentadecanoyl-[acyl-carrier protein] + H+ + Nicotinamide adenine dinucleotide phosphate - reduced in the cytoplasm. 3OARai150_reverse_num4 (EC 1.1.1.100), encoded by GA0070618_4096.
- 3-Oxoante-isopentadecanoyl-[acyl-carrier protein] + H+ + Nicotinamide adenine dinucleotide phosphate - reduced → (R)-3-Hydroxyante-isopentadecanoyl-[acyl-carrier protein] + Nicotinamide adenine dinucleotide phosphate in the cytoplasm. 3-oxoacyl-[acyl-carrier-protein] reductase (ante-iso-C15:0) (EC 1.1.1.100), encoded by GA0070618_4136. Included by getModelFromHomology
- (R)-3-Hydroxyante-isopentadecanoyl-[acyl-carrier protein] + Nicotinamide adenine dinucleotide phosphate → 3-Oxoante-isopentadecanoyl-[acyl-carrier protein] + H+ + Nicotinamide adenine dinucleotide phosphate - reduced in the cytoplasm. 3OARai150_reverse_num5 (EC 1.1.1.100), encoded by GA0070618_4136.
- 3-Oxoante-isopentadecanoyl-[acyl-carrier protein] + H+ + Nicotinamide adenine dinucleotide phosphate - reduced → (R)-3-Hydroxyante-isopentadecanoyl-[acyl-carrier protein] + Nicotinamide adenine dinucleotide phosphate in the cytoplasm. 3-oxoacyl-[acyl-carrier-protein] reductase (ante-iso-C15:0) (EC 1.1.1.100), encoded by GA0070618_5042. Included by getModelFromHomology
- (R)-3-Hydroxyante-isopentadecanoyl-[acyl-carrier protein] + Nicotinamide adenine dinucleotide phosphate → 3-Oxoante-isopentadecanoyl-[acyl-carrier protein] + H+ + Nicotinamide adenine dinucleotide phosphate - reduced in the cytoplasm. 3OARai150_reverse_num6 (EC 1.1.1.100), encoded by GA0070618_5042.
- 3-Oxoante-isopentadecanoyl-[acyl-carrier protein] + H+ + Nicotinamide adenine dinucleotide phosphate - reduced → (R)-3-Hydroxyante-isopentadecanoyl-[acyl-carrier protein] + Nicotinamide adenine dinucleotide phosphate in the cytoplasm. 3-oxoacyl-[acyl-carrier-protein] reductase (ante-iso-C15:0) (EC 1.1.1.100), encoded by GA0070618_5057. Included by getModelFromHomology
- (R)-3-Hydroxyante-isopentadecanoyl-[acyl-carrier protein] + Nicotinamide adenine dinucleotide phosphate → 3-Oxoante-isopentadecanoyl-[acyl-carrier protein] + H+ + Nicotinamide adenine dinucleotide phosphate - reduced in the cytoplasm. 3OARai150_reverse_num7 (EC 1.1.1.100), encoded by GA0070618_5057.
- Ante-isotridecanoyl-ACP (ante-iso-C13:0ACP) + H+ + Malonyl-[acyl-carrier protein] → 3-Oxoante-isopentadecanoyl-[acyl-carrier protein] + acyl carrier protein + CO2 in the cytoplasm. 3-oxoacyl-[acyl-carrier-protein] synthase (ante-iso-C15:0) (EC 2.3.1.179), encoded by GA0070618_5558. Included by getModelFromHomology
- H+ + Nicotinamide adenine dinucleotide phosphate - reduced + trans-ante-isotridec-2-enoyl-[acyl-carrier protein] → Ante-isotridecanoyl-ACP (ante-iso-C13:0ACP) + Nicotinamide adenine dinucleotide phosphate in the cytoplasm. enoyl-[acyl-carrier-protein] reductase (NADPH) (ante-iso-C13:0) (EC 1.3.1.10), encoded by GA0070618_4137. Included by getModelFromHomology
- (R)-3-Hydroxyante-isotridecanoyl-[acyl-carrier protein] + Nicotinamide adenine dinucleotide phosphate → 3-Oxoante-isotridecanoyl-[acyl-carrier protein] + H+ + Nicotinamide adenine dinucleotide phosphate - reduced in the cytoplasm. 3OARai130_reverse_num1 (EC 1.1.1.100), encoded by GA0070618_1814.
- 3-Oxoante-isotridecanoyl-[acyl-carrier protein] + H+ + Nicotinamide adenine dinucleotide phosphate - reduced → (R)-3-Hydroxyante-isotridecanoyl-[acyl-carrier protein] + Nicotinamide adenine dinucleotide phosphate in the cytoplasm. 3-oxoacyl-[acyl-carrier-protein] reductase (ante-iso-C13:0) (EC 1.1.1.100), encoded by GA0070618_2266. Included by getModelFromHomology
- (R)-3-Hydroxyante-isotridecanoyl-[acyl-carrier protein] + Nicotinamide adenine dinucleotide phosphate → 3-Oxoante-isotridecanoyl-[acyl-carrier protein] + H+ + Nicotinamide adenine dinucleotide phosphate - reduced in the cytoplasm. 3OARai130_reverse_num2 (EC 1.1.1.100), encoded by GA0070618_2266.
- 3-Oxoante-isotridecanoyl-[acyl-carrier protein] + H+ + Nicotinamide adenine dinucleotide phosphate - reduced → (R)-3-Hydroxyante-isotridecanoyl-[acyl-carrier protein] + Nicotinamide adenine dinucleotide phosphate in the cytoplasm. 3-oxoacyl-[acyl-carrier-protein] reductase (ante-iso-C13:0) (EC 1.1.1.100), encoded by GA0070618_3171. Included by getModelFromHomology
- (R)-3-Hydroxyante-isotridecanoyl-[acyl-carrier protein] + Nicotinamide adenine dinucleotide phosphate → 3-Oxoante-isotridecanoyl-[acyl-carrier protein] + H+ + Nicotinamide adenine dinucleotide phosphate - reduced in the cytoplasm. 3OARai130_reverse_num3 (EC 1.1.1.100), encoded by GA0070618_3171.
- 3-Oxoante-isotridecanoyl-[acyl-carrier protein] + H+ + Nicotinamide adenine dinucleotide phosphate - reduced → (R)-3-Hydroxyante-isotridecanoyl-[acyl-carrier protein] + Nicotinamide adenine dinucleotide phosphate in the cytoplasm. 3-oxoacyl-[acyl-carrier-protein] reductase (ante-iso-C13:0) (EC 1.1.1.100), encoded by GA0070618_4096. Included by getModelFromHomology
- (R)-3-Hydroxyante-isotridecanoyl-[acyl-carrier protein] + Nicotinamide adenine dinucleotide phosphate → 3-Oxoante-isotridecanoyl-[acyl-carrier protein] + H+ + Nicotinamide adenine dinucleotide phosphate - reduced in the cytoplasm. 3OARai130_reverse_num4 (EC 1.1.1.100), encoded by GA0070618_4096.
- 3-Oxoante-isotridecanoyl-[acyl-carrier protein] + H+ + Nicotinamide adenine dinucleotide phosphate - reduced → (R)-3-Hydroxyante-isotridecanoyl-[acyl-carrier protein] + Nicotinamide adenine dinucleotide phosphate in the cytoplasm. 3-oxoacyl-[acyl-carrier-protein] reductase (ante-iso-C13:0) (EC 1.1.1.100), encoded by GA0070618_4136. Included by getModelFromHomology
- (R)-3-Hydroxyante-isotridecanoyl-[acyl-carrier protein] + Nicotinamide adenine dinucleotide phosphate → 3-Oxoante-isotridecanoyl-[acyl-carrier protein] + H+ + Nicotinamide adenine dinucleotide phosphate - reduced in the cytoplasm. 3OARai130_reverse_num5 (EC 1.1.1.100), encoded by GA0070618_4136.
- 3-Oxoante-isotridecanoyl-[acyl-carrier protein] + H+ + Nicotinamide adenine dinucleotide phosphate - reduced → (R)-3-Hydroxyante-isotridecanoyl-[acyl-carrier protein] + Nicotinamide adenine dinucleotide phosphate in the cytoplasm. 3-oxoacyl-[acyl-carrier-protein] reductase (ante-iso-C13:0) (EC 1.1.1.100), encoded by GA0070618_5042. Included by getModelFromHomology
- (R)-3-Hydroxyante-isotridecanoyl-[acyl-carrier protein] + Nicotinamide adenine dinucleotide phosphate → 3-Oxoante-isotridecanoyl-[acyl-carrier protein] + H+ + Nicotinamide adenine dinucleotide phosphate - reduced in the cytoplasm. 3OARai130_reverse_num6 (EC 1.1.1.100), encoded by GA0070618_5042.
- 3-Oxoante-isotridecanoyl-[acyl-carrier protein] + H+ + Nicotinamide adenine dinucleotide phosphate - reduced → (R)-3-Hydroxyante-isotridecanoyl-[acyl-carrier protein] + Nicotinamide adenine dinucleotide phosphate in the cytoplasm. 3-oxoacyl-[acyl-carrier-protein] reductase (ante-iso-C13:0) (EC 1.1.1.100), encoded by GA0070618_5057. Included by getModelFromHomology
- (R)-3-Hydroxyante-isotridecanoyl-[acyl-carrier protein] + Nicotinamide adenine dinucleotide phosphate → 3-Oxoante-isotridecanoyl-[acyl-carrier protein] + H+ + Nicotinamide adenine dinucleotide phosphate - reduced in the cytoplasm. 3OARai130_reverse_num7 (EC 1.1.1.100), encoded by GA0070618_5057.
- Ante-isoundecanoyl-ACP (ante-iso-C11:0ACP) + H+ + Malonyl-[acyl-carrier protein] → 3-Oxoante-isotridecanoyl-[acyl-carrier protein] + acyl carrier protein + CO2 in the cytoplasm. 3-oxoacyl-[acyl-carrier-protein] synthase (ante-iso-C13:0) (EC 2.3.1.179), encoded by GA0070618_5558. Included by getModelFromHomology
- H+ + Nicotinamide adenine dinucleotide phosphate - reduced + trans-ante-isoundec-2-enoyl-[acyl-carrier protein] → Ante-isoundecanoyl-ACP (ante-iso-C11:0ACP) + Nicotinamide adenine dinucleotide phosphate in the cytoplasm. enoyl-[acyl-carrier-protein] reductase (NADPH) (ante-iso-C11:0) (EC 1.3.1.10), encoded by GA0070618_4137. Included by getModelFromHomology
- (R)-3-Hydroxyante-isoundecanoyl-[acyl-carrier protein] + Nicotinamide adenine dinucleotide phosphate → 3-Oxoante-isoundecanoyl-[acyl-carrier protein] + H+ + Nicotinamide adenine dinucleotide phosphate - reduced in the cytoplasm. 3OARai110_reverse_num1 (EC 1.1.1.100), encoded by GA0070618_1814.
- 3-Oxoante-isoundecanoyl-[acyl-carrier protein] + H+ + Nicotinamide adenine dinucleotide phosphate - reduced → (R)-3-Hydroxyante-isoundecanoyl-[acyl-carrier protein] + Nicotinamide adenine dinucleotide phosphate in the cytoplasm. 3-oxoacyl-[acyl-carrier-protein] reductase (ante-iso-C11:0) (EC 1.1.1.100), encoded by GA0070618_2266. Included by getModelFromHomology
- (R)-3-Hydroxyante-isoundecanoyl-[acyl-carrier protein] + Nicotinamide adenine dinucleotide phosphate → 3-Oxoante-isoundecanoyl-[acyl-carrier protein] + H+ + Nicotinamide adenine dinucleotide phosphate - reduced in the cytoplasm. 3OARai110_reverse_num2 (EC 1.1.1.100), encoded by GA0070618_2266.
- 3-Oxoante-isoundecanoyl-[acyl-carrier protein] + H+ + Nicotinamide adenine dinucleotide phosphate - reduced → (R)-3-Hydroxyante-isoundecanoyl-[acyl-carrier protein] + Nicotinamide adenine dinucleotide phosphate in the cytoplasm. 3-oxoacyl-[acyl-carrier-protein] reductase (ante-iso-C11:0) (EC 1.1.1.100), encoded by GA0070618_3171. Included by getModelFromHomology
- (R)-3-Hydroxyante-isoundecanoyl-[acyl-carrier protein] + Nicotinamide adenine dinucleotide phosphate → 3-Oxoante-isoundecanoyl-[acyl-carrier protein] + H+ + Nicotinamide adenine dinucleotide phosphate - reduced in the cytoplasm. 3OARai110_reverse_num3 (EC 1.1.1.100), encoded by GA0070618_3171.
- 3-Oxoante-isoundecanoyl-[acyl-carrier protein] + H+ + Nicotinamide adenine dinucleotide phosphate - reduced → (R)-3-Hydroxyante-isoundecanoyl-[acyl-carrier protein] + Nicotinamide adenine dinucleotide phosphate in the cytoplasm. 3-oxoacyl-[acyl-carrier-protein] reductase (ante-iso-C11:0) (EC 1.1.1.100), encoded by GA0070618_4096. Included by getModelFromHomology
- (R)-3-Hydroxyante-isoundecanoyl-[acyl-carrier protein] + Nicotinamide adenine dinucleotide phosphate → 3-Oxoante-isoundecanoyl-[acyl-carrier protein] + H+ + Nicotinamide adenine dinucleotide phosphate - reduced in the cytoplasm. 3OARai110_reverse_num4 (EC 1.1.1.100), encoded by GA0070618_4096.
- 3-Oxoante-isoundecanoyl-[acyl-carrier protein] + H+ + Nicotinamide adenine dinucleotide phosphate - reduced → (R)-3-Hydroxyante-isoundecanoyl-[acyl-carrier protein] + Nicotinamide adenine dinucleotide phosphate in the cytoplasm. 3-oxoacyl-[acyl-carrier-protein] reductase (ante-iso-C11:0) (EC 1.1.1.100), encoded by GA0070618_4136. Included by getModelFromHomology
- (R)-3-Hydroxyante-isoundecanoyl-[acyl-carrier protein] + Nicotinamide adenine dinucleotide phosphate → 3-Oxoante-isoundecanoyl-[acyl-carrier protein] + H+ + Nicotinamide adenine dinucleotide phosphate - reduced in the cytoplasm. 3OARai110_reverse_num5 (EC 1.1.1.100), encoded by GA0070618_4136.
- 3-Oxoante-isoundecanoyl-[acyl-carrier protein] + H+ + Nicotinamide adenine dinucleotide phosphate - reduced → (R)-3-Hydroxyante-isoundecanoyl-[acyl-carrier protein] + Nicotinamide adenine dinucleotide phosphate in the cytoplasm. 3-oxoacyl-[acyl-carrier-protein] reductase (ante-iso-C11:0) (EC 1.1.1.100), encoded by GA0070618_5042. Included by getModelFromHomology
- (R)-3-Hydroxyante-isoundecanoyl-[acyl-carrier protein] + Nicotinamide adenine dinucleotide phosphate → 3-Oxoante-isoundecanoyl-[acyl-carrier protein] + H+ + Nicotinamide adenine dinucleotide phosphate - reduced in the cytoplasm. 3OARai110_reverse_num6 (EC 1.1.1.100), encoded by GA0070618_5042.
- 3-Oxoante-isoundecanoyl-[acyl-carrier protein] + H+ + Nicotinamide adenine dinucleotide phosphate - reduced → (R)-3-Hydroxyante-isoundecanoyl-[acyl-carrier protein] + Nicotinamide adenine dinucleotide phosphate in the cytoplasm. 3-oxoacyl-[acyl-carrier-protein] reductase (ante-iso-C11:0) (EC 1.1.1.100), encoded by GA0070618_5057. Included by getModelFromHomology
- (R)-3-Hydroxyante-isoundecanoyl-[acyl-carrier protein] + Nicotinamide adenine dinucleotide phosphate → 3-Oxoante-isoundecanoyl-[acyl-carrier protein] + H+ + Nicotinamide adenine dinucleotide phosphate - reduced in the cytoplasm. 3OARai110_reverse_num7 (EC 1.1.1.100), encoded by GA0070618_5057.
- Ante-isononanoyl-ACP (ante-iso-C9:0ACP) + H+ + Malonyl-[acyl-carrier protein] → 3-Oxoante-isoundecanoyl-[acyl-carrier protein] + acyl carrier protein + CO2 in the cytoplasm. 3-oxoacyl-[acyl-carrier-protein] synthase (ante-iso-C11:0) (EC 2.3.1.179), encoded by GA0070618_5558. Included by getModelFromHomology
- H+ + Nicotinamide adenine dinucleotide phosphate - reduced + trans-ante-isonon-2-enoyl-[acyl-carrier protein] → Ante-isononanoyl-ACP (ante-iso-C9:0ACP) + Nicotinamide adenine dinucleotide phosphate in the cytoplasm. enoyl-[acyl-carrier-protein] reductase (NADPH) (ante-iso-C9:0) (EC 1.3.1.10), encoded by GA0070618_4137. Included by getModelFromHomology
- (R)-3-Hydroxyante-isononanoyl-[acyl-carrier protein] + Nicotinamide adenine dinucleotide phosphate → 3-Oxoante-isononanoyl-[acyl-carrier protein] + H+ + Nicotinamide adenine dinucleotide phosphate - reduced in the cytoplasm. 3OARai90_reverse_num1 (EC 1.1.1.100), encoded by GA0070618_1814.
- 3-Oxoante-isononanoyl-[acyl-carrier protein] + H+ + Nicotinamide adenine dinucleotide phosphate - reduced → (R)-3-Hydroxyante-isononanoyl-[acyl-carrier protein] + Nicotinamide adenine dinucleotide phosphate in the cytoplasm. 3-oxoacyl-[acyl-carrier-protein] reductase (ante-iso-C9:0) (EC 1.1.1.100), encoded by GA0070618_2266. Included by getModelFromHomology
- (R)-3-Hydroxyante-isononanoyl-[acyl-carrier protein] + Nicotinamide adenine dinucleotide phosphate → 3-Oxoante-isononanoyl-[acyl-carrier protein] + H+ + Nicotinamide adenine dinucleotide phosphate - reduced in the cytoplasm. 3OARai90_reverse_num2 (EC 1.1.1.100), encoded by GA0070618_2266.
- 3-Oxoante-isononanoyl-[acyl-carrier protein] + H+ + Nicotinamide adenine dinucleotide phosphate - reduced → (R)-3-Hydroxyante-isononanoyl-[acyl-carrier protein] + Nicotinamide adenine dinucleotide phosphate in the cytoplasm. 3-oxoacyl-[acyl-carrier-protein] reductase (ante-iso-C9:0) (EC 1.1.1.100), encoded by GA0070618_3171. Included by getModelFromHomology
- (R)-3-Hydroxyante-isononanoyl-[acyl-carrier protein] + Nicotinamide adenine dinucleotide phosphate → 3-Oxoante-isononanoyl-[acyl-carrier protein] + H+ + Nicotinamide adenine dinucleotide phosphate - reduced in the cytoplasm. 3OARai90_reverse_num3 (EC 1.1.1.100), encoded by GA0070618_3171.
- 3-Oxoante-isononanoyl-[acyl-carrier protein] + H+ + Nicotinamide adenine dinucleotide phosphate - reduced → (R)-3-Hydroxyante-isononanoyl-[acyl-carrier protein] + Nicotinamide adenine dinucleotide phosphate in the cytoplasm. 3-oxoacyl-[acyl-carrier-protein] reductase (ante-iso-C9:0) (EC 1.1.1.100), encoded by GA0070618_4096. Included by getModelFromHomology
- (R)-3-Hydroxyante-isononanoyl-[acyl-carrier protein] + Nicotinamide adenine dinucleotide phosphate → 3-Oxoante-isononanoyl-[acyl-carrier protein] + H+ + Nicotinamide adenine dinucleotide phosphate - reduced in the cytoplasm. 3OARai90_reverse_num4 (EC 1.1.1.100), encoded by GA0070618_4096.
- 3-Oxoante-isononanoyl-[acyl-carrier protein] + H+ + Nicotinamide adenine dinucleotide phosphate - reduced → (R)-3-Hydroxyante-isononanoyl-[acyl-carrier protein] + Nicotinamide adenine dinucleotide phosphate in the cytoplasm. 3-oxoacyl-[acyl-carrier-protein] reductase (ante-iso-C9:0) (EC 1.1.1.100), encoded by GA0070618_4136. Included by getModelFromHomology
- (R)-3-Hydroxyante-isononanoyl-[acyl-carrier protein] + Nicotinamide adenine dinucleotide phosphate → 3-Oxoante-isononanoyl-[acyl-carrier protein] + H+ + Nicotinamide adenine dinucleotide phosphate - reduced in the cytoplasm. 3OARai90_reverse_num5 (EC 1.1.1.100), encoded by GA0070618_4136.
- 3-Oxoante-isononanoyl-[acyl-carrier protein] + H+ + Nicotinamide adenine dinucleotide phosphate - reduced → (R)-3-Hydroxyante-isononanoyl-[acyl-carrier protein] + Nicotinamide adenine dinucleotide phosphate in the cytoplasm. 3-oxoacyl-[acyl-carrier-protein] reductase (ante-iso-C9:0) (EC 1.1.1.100), encoded by GA0070618_5042. Included by getModelFromHomology
- (R)-3-Hydroxyante-isononanoyl-[acyl-carrier protein] + Nicotinamide adenine dinucleotide phosphate → 3-Oxoante-isononanoyl-[acyl-carrier protein] + H+ + Nicotinamide adenine dinucleotide phosphate - reduced in the cytoplasm. 3OARai90_reverse_num6 (EC 1.1.1.100), encoded by GA0070618_5042.
- 3-Oxoante-isononanoyl-[acyl-carrier protein] + H+ + Nicotinamide adenine dinucleotide phosphate - reduced → (R)-3-Hydroxyante-isononanoyl-[acyl-carrier protein] + Nicotinamide adenine dinucleotide phosphate in the cytoplasm. 3-oxoacyl-[acyl-carrier-protein] reductase (ante-iso-C9:0) (EC 1.1.1.100), encoded by GA0070618_5057. Included by getModelFromHomology
- (R)-3-Hydroxyante-isononanoyl-[acyl-carrier protein] + Nicotinamide adenine dinucleotide phosphate → 3-Oxoante-isononanoyl-[acyl-carrier protein] + H+ + Nicotinamide adenine dinucleotide phosphate - reduced in the cytoplasm. 3OARai90_reverse_num7 (EC 1.1.1.100), encoded by GA0070618_5057.
- Ante-isoheptanoyl-ACP (ante-iso-C7:0ACP) + H+ + Malonyl-[acyl-carrier protein] → 3-Oxoante-isononanoyl-[acyl-carrier protein] + acyl carrier protein + CO2 in the cytoplasm. 3-oxoacyl-[acyl-carrier-protein] synthase (ante-iso-C9:0) (EC 2.3.1.179), encoded by GA0070618_5558. Included by getModelFromHomology
- H+ + Nicotinamide adenine dinucleotide phosphate - reduced + trans-ante-isohep-2-enoyl-[acyl-carrier protein] → Ante-isoheptanoyl-ACP (ante-iso-C7:0ACP) + Nicotinamide adenine dinucleotide phosphate in the cytoplasm. enoyl-[acyl-carrier-protein] reductase (NADPH) (ante-iso-C7:0) (EC 1.3.1.10), encoded by GA0070618_4137. Included by getModelFromHomology
- (R)-3-Hydroxyante-isoheptanoyl-[acyl-carrier protein] + Nicotinamide adenine dinucleotide phosphate → 3-Oxoante-isoheptanoyl-[acyl-carrier protein] + H+ + Nicotinamide adenine dinucleotide phosphate - reduced in the cytoplasm. 3OARai70_reverse_num1 (EC 1.1.1.100), encoded by GA0070618_1814.
- 3-Oxoante-isoheptanoyl-[acyl-carrier protein] + H+ + Nicotinamide adenine dinucleotide phosphate - reduced → (R)-3-Hydroxyante-isoheptanoyl-[acyl-carrier protein] + Nicotinamide adenine dinucleotide phosphate in the cytoplasm. 3-oxoacyl-[acyl-carrier-protein] reductase (ante-iso-C7:0) (EC 1.1.1.100), encoded by GA0070618_2266. Included by getModelFromHomology
- (R)-3-Hydroxyante-isoheptanoyl-[acyl-carrier protein] + Nicotinamide adenine dinucleotide phosphate → 3-Oxoante-isoheptanoyl-[acyl-carrier protein] + H+ + Nicotinamide adenine dinucleotide phosphate - reduced in the cytoplasm. 3OARai70_reverse_num2 (EC 1.1.1.100), encoded by GA0070618_2266.
- 3-Oxoante-isoheptanoyl-[acyl-carrier protein] + H+ + Nicotinamide adenine dinucleotide phosphate - reduced → (R)-3-Hydroxyante-isoheptanoyl-[acyl-carrier protein] + Nicotinamide adenine dinucleotide phosphate in the cytoplasm. 3-oxoacyl-[acyl-carrier-protein] reductase (ante-iso-C7:0) (EC 1.1.1.100), encoded by GA0070618_3171. Included by getModelFromHomology
- (R)-3-Hydroxyante-isoheptanoyl-[acyl-carrier protein] + Nicotinamide adenine dinucleotide phosphate → 3-Oxoante-isoheptanoyl-[acyl-carrier protein] + H+ + Nicotinamide adenine dinucleotide phosphate - reduced in the cytoplasm. 3OARai70_reverse_num3 (EC 1.1.1.100), encoded by GA0070618_3171.
- 3-Oxoante-isoheptanoyl-[acyl-carrier protein] + H+ + Nicotinamide adenine dinucleotide phosphate - reduced → (R)-3-Hydroxyante-isoheptanoyl-[acyl-carrier protein] + Nicotinamide adenine dinucleotide phosphate in the cytoplasm. 3-oxoacyl-[acyl-carrier-protein] reductase (ante-iso-C7:0) (EC 1.1.1.100), encoded by GA0070618_4096. Included by getModelFromHomology
- (R)-3-Hydroxyante-isoheptanoyl-[acyl-carrier protein] + Nicotinamide adenine dinucleotide phosphate → 3-Oxoante-isoheptanoyl-[acyl-carrier protein] + H+ + Nicotinamide adenine dinucleotide phosphate - reduced in the cytoplasm. 3OARai70_reverse_num4 (EC 1.1.1.100), encoded by GA0070618_4096.
- 3-Oxoante-isoheptanoyl-[acyl-carrier protein] + H+ + Nicotinamide adenine dinucleotide phosphate - reduced → (R)-3-Hydroxyante-isoheptanoyl-[acyl-carrier protein] + Nicotinamide adenine dinucleotide phosphate in the cytoplasm. 3-oxoacyl-[acyl-carrier-protein] reductase (ante-iso-C7:0) (EC 1.1.1.100), encoded by GA0070618_4136. Included by getModelFromHomology
- (R)-3-Hydroxyante-isoheptanoyl-[acyl-carrier protein] + Nicotinamide adenine dinucleotide phosphate → 3-Oxoante-isoheptanoyl-[acyl-carrier protein] + H+ + Nicotinamide adenine dinucleotide phosphate - reduced in the cytoplasm. 3OARai70_reverse_num5 (EC 1.1.1.100), encoded by GA0070618_4136.
- 3-Oxoante-isoheptanoyl-[acyl-carrier protein] + H+ + Nicotinamide adenine dinucleotide phosphate - reduced → (R)-3-Hydroxyante-isoheptanoyl-[acyl-carrier protein] + Nicotinamide adenine dinucleotide phosphate in the cytoplasm. 3-oxoacyl-[acyl-carrier-protein] reductase (ante-iso-C7:0) (EC 1.1.1.100), encoded by GA0070618_5042. Included by getModelFromHomology
- (R)-3-Hydroxyante-isoheptanoyl-[acyl-carrier protein] + Nicotinamide adenine dinucleotide phosphate → 3-Oxoante-isoheptanoyl-[acyl-carrier protein] + H+ + Nicotinamide adenine dinucleotide phosphate - reduced in the cytoplasm. 3OARai70_reverse_num6 (EC 1.1.1.100), encoded by GA0070618_5042.
- 3-Oxoante-isoheptanoyl-[acyl-carrier protein] + H+ + Nicotinamide adenine dinucleotide phosphate - reduced → (R)-3-Hydroxyante-isoheptanoyl-[acyl-carrier protein] + Nicotinamide adenine dinucleotide phosphate in the cytoplasm. 3-oxoacyl-[acyl-carrier-protein] reductase (ante-iso-C7:0) (EC 1.1.1.100), encoded by GA0070618_5057. Included by getModelFromHomology
- (R)-3-Hydroxyante-isoheptanoyl-[acyl-carrier protein] + Nicotinamide adenine dinucleotide phosphate → 3-Oxoante-isoheptanoyl-[acyl-carrier protein] + H+ + Nicotinamide adenine dinucleotide phosphate - reduced in the cytoplasm. 3OARai70_reverse_num7 (EC 1.1.1.100), encoded by GA0070618_5057.
- H+ + Isobutyryl-ACP (iso-C4:0ACP) + Malonyl-[acyl-carrier protein] → 3-Oxoisohexanoyl-[acyl-carrier protein] + acyl carrier protein + CO2 in the cytoplasm. 3-oxoacyl-[acyl-carrier-protein] synthase (iso-C6:0) (EC 2.3.1.179), encoded by GA0070618_3663. Included by getModelFromHomology
- 3-Oxoisohexanoyl-[acyl-carrier protein] + H+ + Nicotinamide adenine dinucleotide phosphate - reduced → (R)-3-Hydroxyisohexanoyl-[acyl-carrier protein] + Nicotinamide adenine dinucleotide phosphate in the cytoplasm. 3-oxoacyl-[acyl-carrier-protein] reductase (iso-C6:0) (EC 1.1.1.100), encoded by GA0070618_1814. Included by getModelFromHomology
- (R)-3-Hydroxyisohexanoyl-[acyl-carrier protein] → H2O + trans-isohex-2-enoyl-[acyl-carrier protein] in the cytoplasm. 3-hydroxyacyl-[acyl-carrier-protein] dehydratase (iso-C6:0) (EC 4.2.1.58), no gene assigned. Included from gap-filling with RAVEN
- H+ + Nicotinamide adenine dinucleotide - reduced + trans-isohex-2-enoyl-[acyl-carrier protein] → Isohexanoyl-ACP (iso-C6:0ACP) + Nicotinamide adenine dinucleotide in the cytoplasm. enoyl-[acyl-carrier-protein] reductase (NADH) (iso-C6:0) (EC 1.3.1.9), encoded by GA0070618_4137. Included by getModelFromHomology
- H+ + Isohexanoyl-ACP (iso-C6:0ACP) + Malonyl-[acyl-carrier protein] → 3-Oxoisooctanoyl-[acyl-carrier protein] + acyl carrier protein + CO2 in the cytoplasm. 3-oxoacyl-[acyl-carrier-protein] synthase (iso-C8:0) (EC 2.3.1.179), encoded by GA0070618_3663. Included by getModelFromHomology
- 3-Oxoisooctanoyl-[acyl-carrier protein] + H+ + Nicotinamide adenine dinucleotide phosphate - reduced → (R)-3-Hydroxyisooctanoyl-[acyl-carrier protein] + Nicotinamide adenine dinucleotide phosphate in the cytoplasm. 3-oxoacyl-[acyl-carrier-protein] reductase (iso-C8:0) (EC 1.1.1.100), encoded by GA0070618_1814. Included by getModelFromHomology
- (R)-3-Hydroxyisooctanoyl-[acyl-carrier protein] → H2O + trans-isooct-2-enoyl-[acyl-carrier protein] in the cytoplasm. 3-hydroxyacyl-[acyl-carrier-protein] dehydratase (iso-C8:0) (EC 4.2.1.58), no gene assigned. Included from gap-filling with RAVEN
- H+ + Nicotinamide adenine dinucleotide - reduced + trans-isooct-2-enoyl-[acyl-carrier protein] → Isooctanoyl-ACP (iso-C8:0ACP) + Nicotinamide adenine dinucleotide in the cytoplasm. enoyl-[acyl-carrier-protein] reductase (NADH) (iso-C8:0) (EC 1.3.1.9), encoded by GA0070618_4137. Included by getModelFromHomology
- H+ + Isooctanoyl-ACP (iso-C8:0ACP) + Malonyl-[acyl-carrier protein] → 3-Oxoisodecanoyl-[acyl-carrier protein] + acyl carrier protein + CO2 in the cytoplasm. 3-oxoacyl-[acyl-carrier-protein] synthase (iso-C10:0) (EC 2.3.1.179), encoded by GA0070618_3663. Included by getModelFromHomology
- 3-Oxoisodecanoyl-[acyl-carrier protein] + H+ + Nicotinamide adenine dinucleotide phosphate - reduced → (R)-3-Hydroxyisodecanoyl-[acyl-carrier protein] + Nicotinamide adenine dinucleotide phosphate in the cytoplasm. 3-oxoacyl-[acyl-carrier-protein] reductase (iso-C10:0) (EC 1.1.1.100), encoded by GA0070618_1814. Included by getModelFromHomology
- (R)-3-Hydroxyisodecanoyl-[acyl-carrier protein] → H2O + trans-isodec-2-enoyl-[acyl-carrier protein] in the cytoplasm. 3-hydroxyacyl-[acyl-carrier-protein] dehydratase (iso-C10:0) (EC 4.2.1.58), no gene assigned. Included from gap-filling with RAVEN
- H+ + Nicotinamide adenine dinucleotide - reduced + trans-isodec-2-enoyl-[acyl-carrier protein] → Isodecanoyl-ACP (iso-C10:0ACP) + Nicotinamide adenine dinucleotide in the cytoplasm. enoyl-[acyl-carrier-protein] reductase (NADH) (iso-C10:0) (EC 1.3.1.9), encoded by GA0070618_4137. Included by getModelFromHomology
- H+ + Isodecanoyl-ACP (iso-C10:0ACP) + Malonyl-[acyl-carrier protein] → 3-Oxoisododecanoyl-[acyl-carrier protein] + acyl carrier protein + CO2 in the cytoplasm. 3-oxoacyl-[acyl-carrier-protein] synthase (iso-C12:0) (EC 2.3.1.179), encoded by GA0070618_3663. Included by getModelFromHomology
- 3-Oxoisododecanoyl-[acyl-carrier protein] + H+ + Nicotinamide adenine dinucleotide phosphate - reduced → (R)-3-Hydroxyisododecanoyl-[acyl-carrier protein] + Nicotinamide adenine dinucleotide phosphate in the cytoplasm. 3-oxoacyl-[acyl-carrier-protein] reductase (iso-C12:0) (EC 1.1.1.100), encoded by GA0070618_1814. Included by getModelFromHomology
- (R)-3-Hydroxyisododecanoyl-[acyl-carrier protein] → H2O + trans-isododec-2-enoyl-[acyl-carrier protein] in the cytoplasm. 3-hydroxyacyl-[acyl-carrier-protein] dehydratase (iso-C12:0) (EC 4.2.1.58), no gene assigned. Included from gap-filling with RAVEN
- H+ + Nicotinamide adenine dinucleotide - reduced + trans-isododec-2-enoyl-[acyl-carrier protein] → Isododecanoyl-ACP (iso-C12:0ACP) + Nicotinamide adenine dinucleotide in the cytoplasm. enoyl-[acyl-carrier-protein] reductase (NADH) (iso-C12:0) (EC 1.3.1.9), encoded by GA0070618_4137. Included by getModelFromHomology
- H+ + Isododecanoyl-ACP (iso-C12:0ACP) + Malonyl-[acyl-carrier protein] → 3-Oxoisotetradecanoyl-[acyl-carrier protein] + acyl carrier protein + CO2 in the cytoplasm. 3-oxoacyl-[acyl-carrier-protein] synthase (iso-C14:0) (EC 2.3.1.179), encoded by GA0070618_3663. Included by getModelFromHomology
- 3-Oxoisotetradecanoyl-[acyl-carrier protein] + H+ + Nicotinamide adenine dinucleotide phosphate - reduced → (R)-3-Hydroxyisotetradecanoyl-[acyl-carrier protein] + Nicotinamide adenine dinucleotide phosphate in the cytoplasm. 3-oxoacyl-[acyl-carrier-protein] reductase (iso-C14:0) (EC 1.1.1.100), encoded by GA0070618_1814. Included by getModelFromHomology
- (R)-3-Hydroxyisotetradecanoyl-[acyl-carrier protein] → H2O + trans-isoetradec-2-enoyl-[acyl-carrier protein] in the cytoplasm. 3-hydroxyacyl-[acyl-carrier-protein] dehydratase (iso-C14:0) (EC 4.2.1.58), no gene assigned. Included from gap-filling with RAVEN
- H+ + Nicotinamide adenine dinucleotide - reduced + trans-isoetradec-2-enoyl-[acyl-carrier protein] → Isomyristoyl-ACP (iso-C14:0ACP) + Nicotinamide adenine dinucleotide in the cytoplasm. enoyl-[acyl-carrier-protein] reductase (NADH) (iso-C14:0) (EC 1.3.1.9), encoded by GA0070618_4137. Included by getModelFromHomology
- H+ + Isomyristoyl-ACP (iso-C14:0ACP) + Malonyl-[acyl-carrier protein] → 3-Oxoisohexadecanoyl-[acyl-carrier protein] + acyl carrier protein + CO2 in the cytoplasm. 3-oxoacyl-[acyl-carrier-protein] synthase (iso-C16:0) (EC 2.3.1.179), encoded by GA0070618_3663. Included by getModelFromHomology
- 3-Oxoisohexadecanoyl-[acyl-carrier protein] + H+ + Nicotinamide adenine dinucleotide phosphate - reduced → R-3-hydroxyisopalmitoyl-[acyl-carrier protein] + Nicotinamide adenine dinucleotide phosphate in the cytoplasm. 3-oxoacyl-[acyl-carrier-protein] reductase (iso-C16:0) (EC 1.1.1.100), encoded by GA0070618_1814. Included by getModelFromHomology